Glycolysis/gluconeogenesis in Rothia aeria F0474
Subsystem of AGORA 1.03 Rothia aeria F0474, a genome-scale metabolic model of Rothia aeria F0474. It holds 35 reactions and 33 genes.

1. 6-phospho-beta-glucosidase, EC 3.2.1.86
   H2O + Salicin 6-phosphate => 2-(Hydroxymethyl)phenol + D-Glucose 6-phosphate  (cytosol)
   Genes: g.24422.CDS.582

2. alpha-D-Glucose 6-phosphate ketol-isomerase, EC 5.1.3.15, 5.3.1.9
   D-Glucose 6-phosphate <=> beta-D-glucose 6-phosphate  (cytosol)
   Genes: g.24422.CDS.805

3. beta-D-Glucose 6-phosphate ketol-isomerase, EC 5.3.1.9
   beta-D-glucose 6-phosphate <=> D-Fructose 6-phosphate  (cytosol)
   Genes: g.24422.CDS.805

4. Phosphofructokinase, EC 2.7.1.11
   ATP + D-Fructose 6-phosphate => ADP + D-Fructose 1,6-bisphosphate + H+  (cytosol)
   Genes: 1125724.3.peg.758

5. Fructose-Bisphosphate Aldolase, EC 4.1.2.13
   D-Fructose 1,6-bisphosphate <=> Dihydroxyacetone phosphate + Glyceraldehyde 3-phosphate  (cytosol)
   Genes: 1125724.3.peg.1422

6. Triose-Phosphate Isomerase, EC 5.3.1.1
   Dihydroxyacetone phosphate <=> Glyceraldehyde 3-phosphate  (cytosol)
   Genes: 1125724.3.peg.159

7. Glyceraldehyde-3-Phosphate Dehydrogenase, EC 1.2.1.12, 1.2.1.59
   Glyceraldehyde 3-phosphate + NAD+ + phosphate <=> 3-Phospho-D-glyceroyl phosphate + H+ + NADH  (cytosol)
   Genes: 1125724.3.peg.157

8. Acylphosphatase, EC 3.6.1.7
   3-Phospho-D-glyceroyl phosphate + H2O => 3-Phospho-D-glycerate + H+ + phosphate  (cytosol)
   Genes: g.24422.CDS.1584

9. Phosphoglycerate Kinase, EC 2.7.2.3
   3-Phospho-D-glycerate + ATP <=> 3-Phospho-D-glyceroyl phosphate + ADP  (cytosol)
   Genes: 1125724.3.peg.158

10. Diphosphoglyceromutase, EC 5.4.2.4
   3-Phospho-D-glyceroyl phosphate <=> 2,3-bisphosphonato-D-glycerate(5-) + H+  (cytosol)
   Genes: g.24422.CDS.163

11. D-Glyceraldehyde-3-phosphate:NADP+ oxidoreductase(phosphorylating)
   Glyceraldehyde 3-phosphate + NADP+ + phosphate <=> 3-Phospho-D-glyceroyl phosphate + H+ + NADPH  (cytosol)
   Genes: 1125724.3.peg.1397

12. Phosphoglycerate Mutase, EC 5.4.2.1, 5.4.2.11, 5.4.2.12
   D-Glycerate 2-phosphate <=> 3-Phospho-D-glycerate  (cytosol)
   Genes: 1125724.3.peg.691 or 1125724.3.peg.70

13. Fructose-Bisphosphatase, EC 3.1.3.11
   D-Fructose 1,6-bisphosphate + H2O => D-Fructose 6-phosphate + phosphate  (cytosol)
   Genes: 1125724.3.peg.1136

14. Glucose-6-Phosphate Isomerase, EC 5.3.1.9
   D-Glucose 6-phosphate <=> D-Fructose 6-phosphate  (cytosol)
   Genes: 1125724.3.peg.514

15. Phosphoglucomutase, EC 5.4.2.2, 5.4.2.5, 5.4.2.8
   D-Glucose 1-phosphate <=> D-Glucose 6-phosphate  (cytosol)

16. Salicin 6 phosphate glucohydrolase
   H2O + Salicin 6-phosphate => 2-(Hydroxymethyl)phenol + beta-D-glucose 6-phosphate  (cytosol)
   Genes: g.24422.CDS.582 or g.24422.CDS.582

17. Arbutin 6-phosphate glucohydrolase, EC 3.2.1.86
   Arbutin 6-phosphate + H2O => D-Glucose 6-phosphate + Hydroquinone  (cytosol)
   Genes: g.24422.CDS.582

18. Arbutin 6-phosphate glucohydrolase
   Arbutin 6-phosphate + H2O => beta-D-glucose 6-phosphate + Hydroquinone  (cytosol)
   Genes: g.24422.CDS.582 or g.24422.CDS.582

19. alcohol dehydrogenase (ethanol), EC 1.1.1.1, 1.1.1.71
   ethanol + NAD+ <=> acetaldehyde + H+ + NADH  (cytosol)
   Genes: g.24422.CDS.1414 or g.24422.CDS.1414

20. Aldehyde Dehydrogenase (Acetaldehyde, NAD), EC 1.2.1.3, 1.2.1.5
   acetaldehyde + H2O + NAD+ => acetate + 2 H+ + NADH  (cytosol)
   Genes: g.24422.CDS.990

21. Acetyl Coenzyme A Synthetase, EC 6.2.1.1
   acetate + ATP + CoA => Acetyl-CoA + AMP + Diphosphate  (cytosol)
   Genes: g.24422.CDS.1251

22. pyruvate dehydrogenase (dihydrolipoamide) reversible, EC 2.3.1.12, 2.3.1.168
   S-Acetyldihydrolipoamide + CoA <=> Acetyl-CoA + dihydrolipoamide  (cytosol)
   Genes: g.24422.CDS.214

23. pyruvate dehydrogenase (dihydrolipoamide dehydrogenase)
   dihydrolipoamide + NAD+ => H+ + lipoamide + NADH  (cytosol)
   Genes: g.24422.CDS.426 or g.24422.CDS.1979 or g.24422.CDS.460

24. pyruvate dehydrogenase (lipoamide), EC 1.2.4.1
   H+ + lipoamide + pyruvate => S-Acetyldihydrolipoamide + CO2  (cytosol)

25. Thiamin diphosphate carboxylase
   acetaldehyde + Thiamine diphosphate <=> Hydroxy ethyl Thiamin diphosphate  (cytosol)
   Genes: g.24422.CDS.1181 or g.24422.CDS.1181

26. 6-phospho-beta-glucosidase
   6-Phospho-beta-D-glucosyl-(1,4)-D-glucose + H2O => D-Glucose 6-phosphate + D-glucose  (cytosol)
   Genes: g.24422.CDS.582 or g.24422.CDS.582

27. Polyphosphate glucokinase (EC 2.7.1.63)
   D-glucose + triphosphate(5-) => D-Glucose 6-phosphate + H+ + Diphosphate  (cytosol)
   Genes: 1125724.3.peg.1854

28. Hexokinase (D-Glucose:ATP), EC 2.7.1.1, 2.7.1.2
   ATP + D-glucose => ADP + D-Glucose 6-phosphate + H+  (cytosol)

29. Enolase, EC 4.2.1.11
   D-Glycerate 2-phosphate <=> H2O + Phosphoenolpyruvate  (cytosol)
   Genes: 1125724.3.peg.1163

30. Pyruvate Kinase, EC 2.7.1.40
   ADP + H+ + Phosphoenolpyruvate => ATP + pyruvate  (cytosol)
   Genes: g.24422.CDS.1099

31. L-Lactate Dehydrogenase, EC 1.1.1.27
   (S)-lactate + NAD+ <=> H+ + NADH + pyruvate  (cytosol)
   Genes: (g.24422.CDS.1203 or g.24422.CDS.68) or (g.24422.CDS.1203 or g.24422.CDS.68)

32. phosphoenolpyruvate synthase, EC 2.7.9.2
   ATP + H2O + pyruvate => AMP + 2 H+ + Phosphoenolpyruvate + phosphate  (cytosol)
   Genes: g.24422.CDS.1423

33. fructose-1-phosphate kinase, EC 2.7.1.56
   ATP + D-Fructose 1-phosphate => ADP + D-Fructose 1,6-bisphosphate + H+  (cytosol)
   Genes: 1125724.3.peg.67

34. Phosphoenolpyruvate Carboxykinase (GTP)
   GTP + Oxaloacetate => CO2 + GDP + Phosphoenolpyruvate  (cytosol)
   Genes: 1125724.3.peg.676

35. Phosphofructokinase, EC 2.7.1.11, 2.7.1.144, 2.7.1.56
   ATP + D-Tagatose 6-phosphate => ADP + H+ + D-Tagatose 1,6-biphosphate  (cytosol)
   Genes: (unknown gene and g.24422.CDS.472) or g.24422.CDS.711 or g.24422.CDS.1067

Genes: g.24422.CDS.582, g.24422.CDS.1251, g.24422.CDS.1584, g.24422.CDS.1414, g.24422.CDS.990, g.24422.CDS.163, 1125724.3.peg.1163, 1125724.3.peg.1422, 1125724.3.peg.1136, 1125724.3.peg.67, g.24422.CDS.805, 1125724.3.peg.157, 1125724.3.peg.1397, 1125724.3.peg.1854, g.24422.CDS.1203, g.24422.CDS.68, g.24422.CDS.214, g.24422.CDS.426, g.24422.CDS.1979, g.24422.CDS.460, 1125724.3.peg.676, 1125724.3.peg.758, g.24422.CDS.472, g.24422.CDS.711, g.24422.CDS.1067, 1125724.3.peg.514, 1125724.3.peg.158, 1125724.3.peg.691, 1125724.3.peg.70, g.24422.CDS.1423, g.24422.CDS.1099, g.24422.CDS.1181, 1125724.3.peg.159